Metabolic pathways - Anastrepha obliqua (West Indian fruit fly) (part 3 of 8)
KEGG pathway aoq01100
Organism: Anastrepha obliqua (West Indian fruit fly) (Eukaryotes > Animals > Insects > Diptera)
The steps and any description are KEGG's general ones. This genome's genes are matched to them by orthology.
Only part of this genome's gene assignments is listed here.

[C1-unit interconversion, eukaryotes (module M00141, complete in this genome)]
Step 4: 10-Formyltetrahydrofolate <=> Tetrahydrofolate. Tetrahydrofolate + Formate + ATP <=> ADP + Orthophosphate + 10-Formyltetrahydrofolate (R00943, EC 6.3.4.3). Catalysed by methylenetetrahydrofolate dehydrogenase (NADP+) / methenyltetrahydrofolate cyclohydrolase / formyltetrahydrofolate synthetase: pug.

[Glycosaminoglycan biosynthesis, linkage tetrasaccharide (module M00057, complete in this genome)]
Step 1: [Protein]-L-serine <=> (Xyl)1 (Ser)1. UDP-D-xylose + [Protein]-L-serine <=> UDP + G00154 (R05925, EC 2.4.2.26). Catalysed by protein xylosyltransferase: oxt (129242697).
Step 2: (Xyl)1 (Ser)1 <=> (Gal)1 (Xyl)1 (Ser)1. UDP-D-galactose + G00154 <=> UDP + G00155 (R05926, EC 2.4.1.133). Catalysed by xylosylprotein 4-beta-galactosyltransferase: beta4GalT7 (129253465).
Step 3: (Gal)1 (Xyl)1 (Ser)1 <=> (Gal)2 (Xyl)1 (Ser)1. UDP-D-galactose + G00155 <=> UDP + G00156 (R05927, EC 2.4.1.134). Catalysed by galactosylxylosylprotein 3-beta-galactosyltransferase: beta3GalTII (129246950).
Step 4: (Gal)2 (Xyl)1 (Ser)1 <=> (Gal)2 (GlcA)1 (Xyl)1 (Ser)1. UDP-D-glucuronate + G00156 <=> UDP + G00157 (R05928, EC 2.4.1.135). Catalysed by galactosylgalactosylxylosylprotein 3-beta-glucuronosyltransferase 3: GlcAT-I (129239226).

[Coenzyme A biosynthesis, pantothenate => CoA (module M00120, complete in this genome)]
Step 1: Pantothenate <=> D-4'-Phosphopantothenate. Reaction R03018.
Step 2: D-4'-Phosphopantothenate <=> (R)-4'-Phosphopantothenoyl-L-cysteine. ATP + D-4'-Phosphopantothenate + L-Cysteine <=> AMP + Diphosphate + (R)-4'-Phosphopantothenoyl-L-cysteine (R04230, EC 6.3.2.51). Catalysed by phosphopantothenate---cysteine ligase (ATP): Ppcs (129235336).
Step 3: (R)-4'-Phosphopantothenoyl-L-cysteine <=> Pantetheine 4'-phosphate. (R)-4'-Phosphopantothenoyl-L-cysteine <=> Pantetheine 4'-phosphate + CO2 (R03269, EC 4.1.1.36). Catalysed by phosphopantothenoylcysteine decarboxylase: Ppcdc (129246047).
Step 4: Pantetheine 4'-phosphate <=> Dephospho-CoA. ATP + Pantetheine 4'-phosphate <=> Diphosphate + Dephospho-CoA (R03035, EC 2.7.7.3). Catalysed by phosphopantetheine adenylyltransferase / dephospho-CoA kinase: Ppat-Dpck (129240333).
Step 5: Dephospho-CoA <=> CoA. ATP + Dephospho-CoA <=> ADP + CoA (R00130, EC 2.7.1.24). Catalysed by phosphopantetheine adenylyltransferase / dephospho-CoA kinase: Ppat-Dpck.

[Sphingosine biosynthesis (module M00099, complete in this genome)]
Step 1: Palmitoyl-CoA <=> 3-Dehydrosphinganine. Reaction R01281.
Step 2: 3-Dehydrosphinganine <=> Sphinganine. Sphinganine + NADP+ <=> 3-Dehydrosphinganine + NADPH + H+ (R02978, EC 1.1.1.102). Catalysed by 3-dehydrosphinganine reductase: Kdsr (129235662).
Step 3: Sphinganine <=> Dihydroceramide. Acyl-CoA + Sphinganine <=> CoA + Dihydroceramide (R06517, EC 2.3.1.291). Catalysed by sphingoid base N-palmitoyltransferase: 129237546.
Step 4: Dihydroceramide <=> N-Acylsphingosine. Dihydroceramide + 2 Ferrocytochrome b5 + Oxygen + 2 H+ <=> N-Acylsphingosine + 2 Ferricytochrome b5 + 2 H2O (R06519, EC 1.14.19.17). Catalysed by sphingolipid 4-desaturase/C4-monooxygenase: ifc (129248463).
Step 5: N-Acylsphingosine <=> Sphingosine. N-Acylsphingosine + H2O <=> Fatty acid + Sphingosine (R01494, EC 3.5.1.23). Catalysed by alkaline ceramidase: bwa (129246809); neutral ceramidase: CDase (129243486).

[Glycine cleavage system (module M00621, complete in this genome)]
Step 1: Glycine + Lipoylprotein <=> [Protein]-S8-aminomethyldihydrolipoyllysine + CO2 (R03425, EC 1.4.4.2). Catalysed by glycine cleavage system P protein (glycine dehydrogenase): 129236181.
Step 2: [Protein]-S8-aminomethyldihydrolipoyllysine + Tetrahydrofolate <=> Dihydrolipoylprotein + 5,10-Methylenetetrahydrofolate + Ammonia (R04125, EC 2.1.2.10). Catalysed by glycine cleavage system T protein (aminomethyltransferase): 129250718.
Step 3: Dihydrolipoylprotein <=> Lipoylprotein. Dihydrolipoylprotein + NAD+ <=> Lipoylprotein + NADH + H+ (R03815, EC 1.8.1.4). Catalysed by dihydrolipoyl dehydrogenase: 129241305.
Step 4: From the substrate of step 2: Glycine + Tetrahydrofolate <=> Ammonia + 5,10-Methylenetetrahydrofolate. Glycine + Tetrahydrofolate + NAD+ <=> 5,10-Methylenetetrahydrofolate + Ammonia + CO2 + NADH + H+ (R01221, EC 1.4.1.27). Catalysed by glycine cleavage system P protein (glycine dehydrogenase): 129236181; dihydrolipoyl dehydrogenase: 129241305; glycine cleavage system T protein (aminomethyltransferase): 129250718; glycine cleavage system H protein: ppl (129240837).

[Galactose degradation, Leloir pathway, galactose => alpha-D-glucose-1P (module M00632, complete in this genome)]
Step 1: D-Galactose <=> alpha-D-Galactose (R10619, EC 5.1.3.3). Catalysed by aldose 1-epimerase: 129238782.
Step 2: alpha-D-Galactose <=> alpha-D-Galactose 1-phosphate. ATP + alpha-D-Galactose <=> ADP + alpha-D-Galactose 1-phosphate (R01092, EC 2.7.1.6). Catalysed by galactokinase: 129238801.
Step 3: alpha-D-Galactose 1-phosphate + UDP-glucose <=> UDP-alpha-D-galactose + D-Glucose 1-phosphate. UDP-glucose + alpha-D-Galactose 1-phosphate <=> D-Glucose 1-phosphate + UDP-alpha-D-galactose (R00955, EC 2.7.7.12). Catalysed by UDPglucose--hexose-1-phosphate uridylyltransferase: Galt (129235982).
Step 4: UDP-alpha-D-galactose <=> UDP-glucose. UDP-glucose <=> UDP-alpha-D-galactose (R00291, EC 5.1.3.2). Catalysed by UDP-glucose 4-epimerase: Gale (129243122).

[Triacylglycerol biosynthesis (module M00089, complete in this genome)]
Step 1: sn-Glycerol 3-phosphate <=> 1-Acyl-sn-glycerol 3-phosphate. sn-Glycerol 3-phosphate + Acyl-CoA <=> 1-Acyl-sn-glycerol 3-phosphate + CoA (R00851, EC 2.3.1.15). Catalysed by glycerol-3-phosphate O-acyltransferase 1/2: mino (129236002); glycerol-3-phosphate O-acyltransferase 3/4: Gpat4 (129245138).
Step 2: 1-Acyl-sn-glycerol 3-phosphate <=> Phosphatidate. Phosphatidate + CoA <=> 1-Acyl-sn-glycerol 3-phosphate + Acyl-CoA (R02241, EC 2.3.1.51). Catalysed by lysophosphatidate acyltransferase: Agpat1 (129237128).
Step 3: Phosphatidate <=> 1,2-Diacyl-sn-glycerol. Phosphatidate + H2O <=> 1,2-Diacyl-sn-glycerol + Orthophosphate (R02239, EC 3.1.3.4). Catalysed by phospholipid phosphatase: 129241244, 129242408; phosphatidate phosphatase LPIN: Lpin (129245438).
Step 4: 1,2-Diacyl-sn-glycerol <=> Triacylglycerol. Triacylglycerol + CoA <=> 1,2-Diacyl-sn-glycerol + Acyl-CoA (R02251, EC 2.3.1.20). Catalysed by diacylglycerol O-acyltransferase 1: mdy (129246847).

[Serine biosynthesis, glycerate-3P => serine (module M00020, complete in this genome)]
Step 1: 3-Phospho-D-glycerate <=> 3-Phosphonooxypyruvate. 3-Phospho-D-glycerate + NAD+ <=> 3-Phosphonooxypyruvate + NADH + H+ (R01513, EC 1.1.1.95). Catalysed by D-3-phosphoglycerate dehydrogenase / 2-oxoglutarate reductase: 129242378.
Step 2: 3-Phosphonooxypyruvate <=> O-Phospho-L-serine. O-Phospho-L-serine + 2-Oxoglutarate <=> 3-Phosphonooxypyruvate + L-Glutamate (R04173, EC 2.6.1.52). Catalysed by phosphoserine aminotransferase: 129236234.
Step 3: O-Phospho-L-serine <=> L-Serine. O-Phospho-L-serine + H2O <=> L-Serine + Orthophosphate (R00582, EC 3.1.3.3). Catalysed by phosphoserine phosphatase: aay (129235663).

[Methionine degradation (module M00035, complete in this genome)]
Step 1: L-Methionine <=> S-Adenosyl-L-methionine. Reaction R00177 (Sam-S), as in step 1 of module M00034.
Step 2: S-Adenosyl-L-methionine <=> S-Adenosyl-L-homocysteine. Reaction R04858.
Step 3: S-Adenosyl-L-homocysteine <=> L-Homocysteine. S-Adenosyl-L-homocysteine + H2O <=> Adenosine + L-Homocysteine (R00192, EC 3.13.2.1). Catalysed by adenosylhomocysteinase: Ahcy (129238895), AhcyL1 (129241159), AhcyL2 (129253483).
Step 4: L-Serine + L-Homocysteine <=> L-Cystathionine. L-Serine + L-Homocysteine <=> L-Cystathionine + H2O (R01290, EC 4.2.1.22). Catalysed by cystathionine beta-synthase: 129238563.

[Glycosaminoglycan biosynthesis, heparan sulfate backbone (module M00059, complete in this genome)]
Step 1: (Gal)2 (GlcA)1 (Xyl)1 (Ser)1 <=> (Gal)2 (GlcA)1 (GlcNAc)1 (Xyl)1 (Ser)1. UDP-N-acetyl-D-glucosamine + G00157 <=> UDP + G00162 (R05930, EC 2.4.1.223). Catalysed by alpha-1,4-N-acetylglucosaminyltransferase EXTL3: botv (129244561).
Step 2: (Gal)2 (GlcA)1 (GlcNAc)1 (Xyl)1 (Ser)1 <=> (Gal)2 (GlcA)2 (GlcNAc)1 (Xyl)1 (Ser)1. UDP-D-glucuronate + G00162 <=> UDP + G00163 (R05935, EC 2.4.1.225). Catalysed by glucuronyl/N-acetylglucosaminyl transferase EXT1: ttv (129246422); glucuronyl/N-acetylglucosaminyl transferase EXT2: sotv (129244452).
Step 3: (Gal)2 (GlcA)2 (GlcNAc)1 (Xyl)1 (Ser)1 <=> (Gal)2 (GlcA)2 (GlcNAc)2 (Xyl)1 (Ser)1. UDP-N-acetyl-D-glucosamine + G00163 <=> UDP + G00164 (R05936, EC 2.4.1.224). Catalysed by alpha-1,4-N-acetylglucosaminyltransferase EXTL3: botv.

[UDP-Glc biosynthesis, Glc => UDP-Glc (module M00549, complete in this genome)]
Step 1: alpha-D-Glucose <=> alpha-D-Glucose 6-phosphate. Reaction R01786 (Hex-A, 129243863, 129245443), as in step 1 of module M00001.
Step 2: alpha-D-Glucose 6-phosphate <=> D-Glucose 1-phosphate. D-Glucose 1-phosphate <=> alpha-D-Glucose 6-phosphate (R00959, EC 5.4.2.2). Catalysed by phosphoglucomutase: Pgm2a (129245323).
Step 3: D-Glucose 1-phosphate <=> UDP-glucose. UTP + D-Glucose 1-phosphate <=> Diphosphate + UDP-glucose (R00289, EC 2.7.7.9). Catalysed by UTP--glucose-1-phosphate uridylyltransferase: UGP (129240135).

[Glycogen biosynthesis, glucose-1P => glycogen/starch (module M00854, complete in this genome)]
Step 1: D-Glucose 1-phosphate <=> UDP-glucose. Reaction R00289 (UGP), as in step 3 of module M00549.
Step 2: UDP-glucose <=> Amylose. UDP-glucose + Amylose <=> UDP + Amylose (R00292, EC 2.4.1.11). Catalysed by glycogen synthase: GlyS (129245572); glycogenin: Gyg (129245813).
Step 3: From the substrate of step 1: D-Glucose 1-phosphate <=> ADP-glucose. Reaction R00948.
Step 4: ADP-glucose <=> Amylose. Reaction R02421.
Step 5: Amylose <=> Starch (R02110, EC 2.4.1.18). Catalysed by 1,4-alpha-glucan branching enzyme: AGBE (129246495).

[Lipoic acid biosynthesis, animals and bacteria, octanoyl-ACP => dihydrolipoyl-H => dihydrolipoyl-E2 (module M00883, complete in this genome)]
Step 1: Octanoyl-[acp] <=> [Glycine cleavage system H]-N6-octanoyl-L-lysine. Octanoyl-[acp] + Glycine cleavage system H <=> [Glycine cleavage system H]-N6-octanoyl-L-lysine + Acyl-carrier protein (R12428, EC 2.3.1.181). Catalysed by lipoyl(octanoyl) transferase 2: Lipt2 (129243409).
Step 2: [Glycine cleavage system H]-N6-octanoyl-L-lysine <=> Dihydrolipoylprotein. [Glycine cleavage system H]-N6-octanoyl-L-lysine + [Fe-S] cluster scaffold protein carrying a [4Fe-4S]2+ cluster + 2 S-Adenosyl-L-methionine + 2 Reduced [2Fe-2S] ferredoxin + 8 H+ <=> Dihydrolipoylprotein + [Fe-S] cluster scaffold protein + 2 Hydrogen sulfide + 4 Fe2+ + 2 L-Methionine + 2 5'-Deoxyadenosine + 2 Oxidized [2Fe-2S] ferredoxin (R12424, EC 2.8.1.8). Catalysed by lipoyl synthase: Las (129242638).
Step 3: Dihydrolipoylprotein <=> Enzyme N6-(dihydrolipoyl)lysine. Dihydrolipoylprotein + Lipoyl-carrier protein E2 <=> Glycine cleavage system H + Enzyme N6-(dihydrolipoyl)lysine (R12432, EC 2.3.1.204). Catalysed by lipoyltransferase 1: Lipt1 (129245490).

[UDP-GlcNAc biosynthesis, eukaryotes, Fru-6P => UDP-GlcNAc (module M00892, complete in this genome)]
Step 1: D-Fructose 6-phosphate <=> D-Glucosamine 6-phosphate. Reaction R00768.
Step 2: D-Glucosamine 6-phosphate <=> N-Acetyl-D-glucosamine 6-phosphate. Acetyl-CoA + D-Glucosamine 6-phosphate <=> CoA + N-Acetyl-D-glucosamine 6-phosphate (R02058, EC 2.3.1.4). Catalysed by glucosamine-phosphate N-acetyltransferase: Gnpnat (129241248).
Step 3: N-Acetyl-D-glucosamine 6-phosphate <=> N-Acetyl-alpha-D-glucosamine 1-phosphate (R08193, EC 5.4.2.3). Catalysed by phosphoacetylglucosamine mutase: nst (129241465).
Step 4: N-Acetyl-alpha-D-glucosamine 1-phosphate <=> UDP-N-acetyl-alpha-D-glucosamine. UTP + N-Acetyl-alpha-D-glucosamine 1-phosphate <=> Diphosphate + UDP-N-acetyl-alpha-D-glucosamine (R00416, EC 2.7.7.23). Catalysed by UDP-N-acetylglucosamine/UDP-N-acetylgalactosamine diphosphorylase: mmy (129248204).

[GPI-anchor remodeling (module M00983, complete in this genome)]
Step 1: C22970 <=> C22971. C22970 + H2O <=> C22971 + Hexadecanoic acid (R13398, EC 3.-.-.-). Catalysed by GPI inositol-deacylase: 129238002.
Step 2: C22971 <=> C22963. C22971 + H2O <=> C22963 + Ethanolamine phosphate (R13399, EC 3.1.-.-). Catalysed by ethanolamine phosphate phosphodiesterase: PGAP5 (129247057).
Step 3: C22963 <=> C22964. C22963 + H2O <=> C22964 + Unsaturated fatty acid (R13394, EC 3.1.1.-). Catalysed by post-GPI attachment to proteins factor 3: PGAP3 (129245627).
Step 4: C22964 <=> C22965. Reaction R13396.

[Molting hormone biosynthesis, insects, 2,22,25-trideoxyecdysone => ecdysone => 20-hydroxyecdysone (module M01013, complete in this genome)]
Step 1: 2,22,25-Trideoxyecdysone <=> 2,22-Dideoxyecdysone (R08133, EC 1.14.-.-). Catalysed by ecdysteroid 25-hydroxylase: phtm (129237537).
Step 2: 2,22-Dideoxyecdysone <=> 2-Deoxyecdysone. 2,22-Dideoxyecdysone + Oxygen + 2 Reduced adrenal ferredoxin + 2 H+ <=> 2-Deoxyecdysone + 2 Oxidized adrenal ferredoxin + H2O (R08134, EC 1.14.15.44). Catalysed by 3-dehydro-2,22-dideoxyecdysone 22-hydroxylase: dib (129241681).
Step 3: 2-Deoxyecdysone <=> Ecdysone (R08135, EC 1.14.-.-). Catalysed by ecdysteroid 2-hydroxylase: sad (129248681).
Step 4: Ecdysone <=> 20-Hydroxyecdysone. Ecdysone + Reduced acceptor + Oxygen <=> 20-Hydroxyecdysone + Acceptor + H2O (R02374, EC 1.14.99.22). Catalysed by ecdysone 20-monooxygenase: shd (129242403).

[Polyamine biosynthesis, arginine => ornithine => putrescine (module M00134, complete in this genome)]
Step 1: L-Arginine <=> L-Ornithine. L-Arginine + H2O <=> L-Ornithine + Urea (R00551, EC 3.5.3.1). Catalysed by arginase: arg (129238186).
Step 2: L-Ornithine <=> Putrescine. L-Ornithine <=> Putrescine + CO2 (R00670, EC 4.1.1.17). Catalysed by ornithine decarboxylase: 129244426.

[Glutathione biosynthesis, glutamate => glutathione (module M00118, complete in this genome)]
Step 1: L-Glutamate <=> gamma-L-Glutamyl-L-cysteine. ATP + L-Glutamate + L-Cysteine <=> ADP + Orthophosphate + gamma-L-Glutamyl-L-cysteine (R00894, EC 6.3.2.2). Catalysed by glutamate---cysteine ligase catalytic subunit: Gclc (129237317); glutamate---cysteine ligase regulatory subunit: Gclm (129236269).
Step 2: gamma-L-Glutamyl-L-cysteine <=> Glutathione. ATP + gamma-L-Glutamyl-L-cysteine + Glycine <=> ADP + Orthophosphate + Glutathione (R00497, EC 6.3.2.3). Catalysed by glutathione synthase: 129236847.

[Proline biosynthesis, glutamate => proline (module M00015, complete in this genome)]
Step 1: L-Glutamate <=> L-Glutamyl 5-phosphate. ATP + L-Glutamate <=> ADP + L-Glutamyl 5-phosphate (R00239, EC 2.7.2.11). Catalysed by delta-1-pyrroline-5-carboxylate synthetase: P5CS (129241204).
Step 2: L-Glutamyl 5-phosphate <=> L-Glutamate 5-semialdehyde. L-Glutamate 5-semialdehyde + Orthophosphate + NADP+ <=> L-Glutamyl 5-phosphate + NADPH + H+ (R03313, EC 1.2.1.41). Catalysed by delta-1-pyrroline-5-carboxylate synthetase: P5CS.
Step 3: L-Glutamate 5-semialdehyde <=> (S)-1-Pyrroline-5-carboxylate. L-Glutamate 5-semialdehyde <=> (S)-1-Pyrroline-5-carboxylate + H2O (R03314). Non-enzymatic.
Step 4: (S)-1-Pyrroline-5-carboxylate <=> L-Proline. Reaction R01251.

[Sphingosine degradation (module M00100, complete in this genome)]
Step 1: Sphingosine <=> Sphingosine 1-phosphate. Sphingosine + ATP <=> Sphingosine 1-phosphate + ADP (R01926, EC 2.7.1.91). Catalysed by sphingosine kinase: Sk1 (129237043).
Step 2: Sphingosine 1-phosphate <=> Ethanolamine phosphate. Sphingosine 1-phosphate <=> Ethanolamine phosphate + Hexadecenal (R06516, EC 4.1.2.27). Catalysed by sphinganine-1-phosphate aldolase: Sply (129245963).

[Phosphatidylethanolamine (PE) biosynthesis, ethanolamine => PE (module M00092, complete in this genome)]
Step 1: Ethanolamine <=> Ethanolamine phosphate. ATP + Ethanolamine <=> ADP + Ethanolamine phosphate (R01468, EC 2.7.1.82). Catalysed by ethanolamine kinase: eas (129237392); choline/ethanolamine kinase: 129248308.
Step 2: Ethanolamine phosphate <=> CDP-ethanolamine. CTP + Ethanolamine phosphate <=> Diphosphate + CDP-ethanolamine (R02038, EC 2.7.7.14). Catalysed by ethanolamine-phosphate cytidylyltransferase: Pect (129247030).
Step 3: CDP-ethanolamine <=> Phosphatidylethanolamine. Reaction R02057.

[Glycogen degradation, glycogen => glucose-6P (module M00855, complete in this genome)]
Step 1: Starch <=> D-Glucose 1-phosphate. Starch + Orthophosphate <=> Amylose + D-Glucose 1-phosphate (R02111, EC 2.4.1.1). Catalysed by glycogen phosphorylase: 129246993; glycogen debranching enzyme: 129246158.
Step 2: D-Glucose 1-phosphate <=> D-Glucose 6-phosphate (R08639, EC 5.4.2.2). Catalysed by phosphoglucomutase: Pgm2a.

[Proline degradation, proline => glutamate (module M00970, complete in this genome)]
Step 1: L-Proline <=> (S)-1-Pyrroline-5-carboxylate. L-Proline + Quinone <=> (S)-1-Pyrroline-5-carboxylate + Hydroquinone (R01253, EC 1.5.5.2). Catalysed by proline dehydrogenase: slgA (129237193).
Step 2: (S)-1-Pyrroline-5-carboxylate <=> L-Glutamate 5-semialdehyde. L-Glutamate 5-semialdehyde <=> (S)-1-Pyrroline-5-carboxylate + H2O (R03314). Non-enzymatic.
Step 3: L-Glutamate 5-semialdehyde <=> L-Glutamate. L-Glutamate 5-semialdehyde + NADP+ + H2O <=> L-Glutamate + NADPH + H+ (R13148, EC 1.2.1.88). Catalysed by 1-pyrroline-5-carboxylate dehydrogenase: 129241377.

[GDP-L-Fuc biosynthesis, GDP-Man => GDP-L-Fuc (module M01016, complete in this genome)]
Step 1: GDP-mannose <=> GDP-4-dehydro-6-deoxy-D-mannose. GDP-mannose <=> GDP-4-dehydro-6-deoxy-D-mannose + H2O (R00888, EC 4.2.1.47). Catalysed by GDPmannose 4,6-dehydratase: Gmd (129247676).
Step 2: GDP-4-dehydro-6-deoxy-D-mannose <=> GDP-L-fucose. GDP-L-fucose + NADP+ <=> GDP-4-dehydro-6-deoxy-D-mannose + NADPH + H+ (R05692, EC 1.1.1.271). Catalysed by GDP-L-fucose synthase: Gmer (129244507).

[GDP-Man biosynthesis, Man => GDP-Man (module M01015, complete in this genome)]
Step 1: D-Mannose <=> D-Mannose 6-phosphate. ATP + D-Mannose <=> ADP + D-Mannose 6-phosphate (R01326, EC 2.7.1.1). Catalysed by hexokinase: Hex-A, 129243863, 129245443.
Step 2: D-Mannose 6-phosphate <=> D-Mannose 1-phosphate (R01818, EC 5.4.2.8). Catalysed by phosphomannomutase: Pmm2 (129240684).
Step 3: D-Mannose 1-phosphate <=> GDP-mannose. Reaction R00885.

[N-glycan precursor biosynthesis (module M00055, partly present)]
Step 1: Dolichyl phosphate <=> N-Acetyl-D-glucosaminyldiphosphodolichol. UDP-N-acetyl-alpha-D-glucosamine + Dolichyl phosphate <=> UMP + N-Acetyl-D-glucosaminyldiphosphodolichol (R05969, EC 2.7.8.15). Catalysed by UDP-N-acetylglucosamine--dolichyl-phosphate N-acetylglucosaminephosphotransferase: Alg7 (129247530).
Step 2: N-Acetyl-D-glucosaminyldiphosphodolichol <=> N,N'-Chitobiosyldiphosphodolichol. UDP-N-acetyl-D-glucosamine + N-Acetyl-D-glucosaminyldiphosphodolichol <=> UDP + N,N'-Chitobiosyldiphosphodolichol (R05970, EC 2.4.1.141). Catalysed by beta-1,4-N-acetylglucosaminyltransferase: Alg13 (129247947); beta-1,4-N-acetylglucosaminyltransferase: Alg14 (129237892).
Step 3: N,N'-Chitobiosyldiphosphodolichol <=> (GlcNAc)2 (Man)1 (PP-Dol)1. GDP-D-mannose + N,N'-Chitobiosyldiphosphodolichol <=> GDP + G00003 (R05972, EC 2.4.1.142). Catalysed by beta-1,4-mannosyltransferase: Alg1 (129253115).
Step 4: (GlcNAc)2 (Man)1 (PP-Dol)1 <=> (GlcNAc)2 (Man)2 (PP-Dol)1. Reaction R05973.
Step 5: (GlcNAc)2 (Man)2 (PP-Dol)1 <=> (GlcNAc)2 (Man)3 (PP-Dol)1. Reaction R06238.
Step 6: (GlcNAc)2 (Man)3 (PP-Dol)1 <=> (GlcNAc)2 (Man)4 (PP-Dol)1. G00005 + GDP-D-mannose <=> G10526 + GDP (R06127, EC 2.4.1.131). Catalysed by alpha-1,2-mannosyltransferase: Alg11 (129240678).
Step 7: (GlcNAc)2 (Man)4 (PP-Dol)1 <=> (GlcNAc)2 (Man)5 (PP-Dol)1. G10526 + GDP-D-mannose <=> G00006 + GDP (R06128, EC 2.4.1.131). Catalysed by alpha-1,2-mannosyltransferase: Alg11.
Step 8: (GlcNAc)2 (Man)5 (PP-Dol)1 <=> (GlcNAc)2 (Man)6 (PP-Dol)1. Dolichyl phosphate D-mannose + G00006 <=> Dolichyl phosphate + G10595 (R06258, EC 2.4.1.258). Catalysed by alpha-1,3-mannosyltransferase: Alg3 (129244433).
Step 9: (GlcNAc)2 (Man)6 (PP-Dol)1 <=> (GlcNAc)2 (Man)7 (PP-Dol)1. Dolichyl phosphate D-mannose + G10595 <=> Dolichyl phosphate + G10596 (R06259, EC 2.4.1.259). Catalysed by alpha-1,2-mannosyltransferase: Alg9 (129253260).
Step 10: (GlcNAc)2 (Man)7 (PP-Dol)1 <=> (GlcNAc)2 (Man)8 (PP-Dol)1. Dolichyl phosphate D-mannose + G10596 <=> Dolichyl phosphate + G10597 (R06260, EC 2.4.1.260). Catalysed by alpha-1,6-mannosyltransferase: Alg12 (129236199).
Step 11: (GlcNAc)2 (Man)8 (PP-Dol)1 <=> (GlcNAc)2 (Man)9 (PP-Dol)1. Dolichyl phosphate D-mannose + G10597 <=> Dolichyl phosphate + G00007 (R06261, EC 2.4.1.261). Catalysed by alpha-1,2-mannosyltransferase: Alg9.
Step 12: From the substrate of step 1: Dolichyl phosphate <=> Dolichyl beta-D-glucosyl phosphate. UDP-glucose + Dolichyl phosphate <=> UDP + Dolichyl beta-D-glucosyl phosphate (R01005, EC 2.4.1.117). Catalysed by dolichyl-phosphate beta-glucosyltransferase: wol (129249094).
Step 13: Dolichyl beta-D-glucosyl phosphate + (GlcNAc)2 (Man)9 (PP-Dol)1 <=> (Glc)1 (GlcNAc)2 (Man)9 (PP-Dol)1. Dolichyl D-glucosyl phosphate + G00007 <=> Dolichyl phosphate + G10598 (R06262, EC 2.4.1.267). Catalysed by alpha-1,3-glucosyltransferase: gny (129247441).
Step 14: (Glc)1 (GlcNAc)2 (Man)9 (PP-Dol)1 <=> (Glc)2 (GlcNAc)2 (Man)9 (PP-Dol)1. Reaction R06263.
Step 15: (Glc)2 (GlcNAc)2 (Man)9 (PP-Dol)1 <=> (Glc)3 (GlcNAc)2 (Man)9 (PP-Dol)1. Dolichyl D-glucosyl phosphate + G10599 <=> Dolichyl phosphate + G00008 (R06264, EC 2.4.1.256). Catalysed by alpha-1,2-glucosyltransferase: Alg10 (129239042).

[Photorespiration (module M00532, partly present)]
Step 1: D-Ribulose 1,5-bisphosphate <=> 2-Phosphoglycolate + 3-Phospho-D-glycerate. Reaction R03140.
Step 2: 2-Phosphoglycolate <=> Glycolate. 2-Phosphoglycolate + H2O <=> Glycolate + Orthophosphate (R01334, EC 3.1.3.18). Catalysed by phosphoglycolate phosphatase: 129240081, 129240083.
Step 3: Glycolate + Oxygen <=> Glyoxylate + Hydrogen peroxide (R00475, EC 1.1.3.15). Catalysed by (S)-2-hydroxy-acid oxidase: Hao (129246022).
Step 4: Hydrogen peroxide => Oxygen. 2 Hydrogen peroxide <=> Oxygen + 2 H2O (R00009, EC 1.11.1.6). Catalysed by catalase: 129241785.
Step 5: From the product of step 3: Glyoxylate + L-Glutamate <=> 2-Oxoglutarate + Glycine. Glycine + 2-Oxoglutarate <=> Glyoxylate + L-Glutamate (R00372, EC 2.6.1.44). Catalysed by alanine-glyoxylate transaminase / (R)-3-amino-2-methylpropionate-pyruvate transaminase: 129240970; alanine-glyoxylate transaminase / serine-glyoxylate transaminase / serine-pyruvate transaminase: Agxt (129245189).
- Alternative to step 5: Glyoxylate <=> Glycine. L-Alanine + Glyoxylate <=> Pyruvate + Glycine (R00369, EC 2.6.1.44). Catalysed by alanine-glyoxylate transaminase / (R)-3-amino-2-methylpropionate-pyruvate transaminase: 129240970; alanine-glyoxylate transaminase / serine-glyoxylate transaminase / serine-pyruvate transaminase: Agxt.
Step 6: Glycine <=> L-Serine. Reaction R00945 (Shmt), as in step 1 of module M00141.
Step 7: L-Serine + Glyoxylate <=> Hydroxypyruvate + Glycine (R00588, EC 2.6.1.45). Catalysed by alanine-glyoxylate transaminase / serine-glyoxylate transaminase / serine-pyruvate transaminase: Agxt.
Step 8: Hydroxypyruvate <=> D-Glycerate. D-Glycerate + NAD+ <=> Hydroxypyruvate + NADH + H+ (R01388, EC 1.1.1.81). Catalysed by glyoxylate/hydroxypyruvate reductase: 129235483. Alternatively: D-Glycerate + NADP+ <=> Hydroxypyruvate + NADPH + H+ (R01392, EC 1.1.1.79, 1.1.1.81). Catalysed by glyoxylate/hydroxypyruvate reductase: 129235483.
Step 9: D-Glycerate <=> 3-Phospho-D-glycerate. Reaction R01514.
Step 10: From the product of step 7: Glycine <=> Ammonia. Reaction R01221 (129236181, 129241305, 129250718, ppl), as in step 4 of module M00621.

[Lysine degradation, lysine => saccharopine => acetoacetyl-CoA (module M00032, partly present)]
Step 1: L-Lysine <=> N6-(L-1,3-Dicarboxypropyl)-L-lysine. N6-(L-1,3-Dicarboxypropyl)-L-lysine + NADP+ + H2O <=> L-Lysine + 2-Oxoglutarate + NADPH + H+ (R00716, EC 1.5.1.8). Catalysed by alpha-aminoadipic semialdehyde synthase: LKRSDH (129248452).
Step 2: N6-(L-1,3-Dicarboxypropyl)-L-lysine <=> L-2-Aminoadipate 6-semialdehyde. N6-(L-1,3-Dicarboxypropyl)-L-lysine + NAD+ + H2O <=> L-Glutamate + L-2-Aminoadipate 6-semialdehyde + NADH + H+ (R02313, EC 1.5.1.9). Catalysed by alpha-aminoadipic semialdehyde synthase: LKRSDH.
Step 3: L-2-Aminoadipate 6-semialdehyde <=> L-2-Aminoadipate. L-2-Aminoadipate 6-semialdehyde + NAD+ + H2O <=> L-2-Aminoadipate + NADH + H+ (R03102, EC 1.2.1.31). Catalysed by aldehyde dehydrogenase family 7 member A1: Aldh7A1 (129242426). Alternatively: L-2-Aminoadipate 6-semialdehyde + NADP+ + H2O <=> L-2-Aminoadipate + NADPH + H+ (R03103, EC 1.2.1.31). Catalysed by aldehyde dehydrogenase family 7 member A1: Aldh7A1.
Step 4: L-2-Aminoadipate <=> 2-Oxoadipate. Reaction R01939.
Step 5: 2-Oxoadipate + Enzyme N6-(lipoyl)lysine => [Dihydrolipoyllysine-residue succinyltransferase] S-glutaryldihydrolipoyllysine. 2-Oxoadipate + Enzyme N6-(lipoyl)lysine <=> [Dihydrolipoyllysine-residue succinyltransferase] S-glutaryldihydrolipoyllysine + CO2 (R01940, EC 1.2.4.-). Catalysed by 2-oxoadipate dehydrogenase E1 component: 129235334. Alternatively: 2-Oxoadipate + Thiamin diphosphate <=> 4-Carboxy-1-hydroxybutyryl-ThPP + CO2 (R13166, EC 1.2.4.-). Catalysed by 2-oxoadipate dehydrogenase E1 component: 129235334. Then: 4-Carboxy-1-hydroxybutyryl-ThPP + Enzyme N6-(lipoyl)lysine <=> [Dihydrolipoyllysine-residue succinyltransferase] S-glutaryldihydrolipoyllysine + Thiamin diphosphate (R13167, EC 1.2.4.-). Catalysed by 2-oxoadipate dehydrogenase E1 component: 129235334.
Step 6: [Dihydrolipoyllysine-residue succinyltransferase] S-glutaryldihydrolipoyllysine => Glutaryl-CoA. Glutaryl-CoA + Enzyme N6-(dihydrolipoyl)lysine <=> CoA + [Dihydrolipoyllysine-residue succinyltransferase] S-glutaryldihydrolipoyllysine (R02571, EC 2.3.1.61). Catalysed by 2-oxoglutarate dehydrogenase E2 component (dihydrolipoamide succinyltransferase): 129253027.
- Alternative to steps 5-6: 2-Oxoadipate <=> Glutaryl-CoA. 2-Oxoadipate + CoA + NAD+ <=> Glutaryl-CoA + CO2 + NADH + H+ (R01933, EC 1.2.1.-). Catalysed by dihydrolipoyl dehydrogenase: 129241305; 2-oxoglutarate dehydrogenase E2 component (dihydrolipoamide succinyltransferase): 129253027; 2-oxoadipate dehydrogenase E1 component: 129235334.
Step 7: New starting compound: Enzyme N6-(dihydrolipoyl)lysine <=> Enzyme N6-(lipoyl)lysine. Reaction R07618 (129241305), as in step 4 of module M00036.
Step 8: From the product of step 6: Glutaryl-CoA <=> Crotonoyl-CoA. Glutaryl-CoA + Electron-transferring flavoprotein <=> Crotonoyl-CoA + Reduced electron-transferring flavoprotein + CO2 (R02488, EC 1.3.8.6). Catalysed by glutaryl-CoA dehydrogenase: 129242780.
Step 9: Crotonoyl-CoA <=> (S)-3-Hydroxybutanoyl-CoA. Reaction R03026 (Echs1, Mtpalpha), as in step 26 of module M00087.
Step 10: (S)-3-Hydroxybutanoyl-CoA <=> Acetoacetyl-CoA. Reaction R01975.

[GPI-anchor biosynthesis, core oligosaccharide (module M00065, partly present)]
Step 1: 1-Phosphatidyl-D-myo-inositol <=> (GlcNAc)1 (Ino-P)1. UDP-N-acetyl-D-glucosamine + 1-Phosphatidyl-D-myo-inositol <=> UDP + G00143 (R05916, EC 2.4.1.198). Catalysed by phosphatidylinositol N-acetylglucosaminyltransferase subunit A: PIG-A (129239028); phosphatidylinositol N-acetylglucosaminyltransferase subunit H: PIG-H (129242275); phosphatidylinositol N-acetylglucosaminyltransferase subunit C: PIG-C (129240262); phosphatidylinositol N-acetylglucosaminyltransferase subunit Q: PIG-Q (129238960); phosphatidylinositol N-acetylglucosaminyltransferase subunit P: PIG-P (129249003); dolichol phosphate-mannose biosynthesis regulatory protein: Dpm2 (129240241).
Step 2: (GlcNAc)1 (Ino-P)1 <=> (GlcN)1 (Ino-P)1. G00143 + H2O <=> G00144 + Acetate (R05917, EC 3.5.1.89). Catalysed by N-acetylglucosaminylphosphatidylinositol deacetylase: PIG-L (129252688).
Step 3: (GlcN)1 (Ino-P)1 <=> (GlcN)1 (Ino(acyl)-P)1. Reaction R05918.
Step 4: (GlcN)1 (Ino(acyl)-P)1 <=> (GlcN)1 (Ino(acyl)-P)1 (Man)1. Dolichyl phosphate D-mannose + G00145 <=> Dolichyl phosphate + G00146 (R05919, EC 2.4.1.-). Catalysed by GPI mannosyltransferase 1 subunit M: PIG-M (129243507); GPI mannosyltransferase 1 subunit X: PIG-X (129244785).
Step 5: (GlcN)1 (Ino(acyl)-P)1 (Man)1 <=> (GlcN)1 (Ino(acyl)-P)1 (Man)2. G00146 + Dolichyl phosphate D-mannose <=> G13128 + Dolichyl phosphate (R12350, EC 2.4.1.-). Catalysed by GPI mannosyltransferase 2: PIG-V (129245647).
Step 6: (GlcN)1 (Ino(acyl)-P)1 (Man)2 <=> (GlcN)1 (Ino(acyl)-P)1 (Man)2 (EtN)1 (P)1. G13128 + Phosphatidylethanolamine <=> G00148 + 1,2-Diacyl-sn-glycerol (R12351, EC 2.7.-.-). Catalysed by GPI ethanolamine phosphate transferase 1: PIG-N (129243868).
Step 7: (GlcN)1 (Ino(acyl)-P)1 (Man)2 (EtN)1 (P)1 <=> (GlcN)1 (Ino(acyl)-P)1 (Man)3 (EtN)1 (P)1. Dolichyl phosphate D-mannose + G00148 <=> Dolichyl phosphate + G00149 (R05922, EC 2.4.1.-). Catalysed by GPI mannosyltransferase 3: PIG-B (129240330).
Step 8: (GlcN)1 (Ino(acyl)-P)1 (Man)3 (EtN)1 (P)1 <=> (GlcN)1 (Ino(acyl)-P)1 (Man)3 (EtN)2 (P)2. Phosphatidylethanolamine + G00149 <=> 1,2-Diacyl-sn-glycerol + G13044 (R08107, EC 2.7.-.-). Catalysed by GPI ethanolamine phosphate transferase 2/3 subunit F: PIG-F (129241061); GPI ethanolamine phosphate transferase 3 subunit O: PIG-O (129244725).
Step 9: (GlcN)1 (Ino(acyl)-P)1 (Man)3 (EtN)2 (P)2 <=> (GlcN)1 (Ino(acyl)-P)1 (Man)3 (EtN)3 (P)3. Phosphatidylethanolamine + G13044 <=> 1,2-Diacyl-sn-glycerol + G13152 (R12702, EC 2.7.-.-). Catalysed by GPI ethanolamine phosphate transferase 2/3 subunit F: PIG-F; ethanolamine phosphate transferase 2 subunit G: PIG-G (129243787).

[Adenine ribonucleotide degradation, AMP => Urate (module M00958, partly present)]
Step 1: AMP <=> IMP. AMP + H2O <=> IMP + Ammonia (R00181, EC 3.5.4.6). Catalysed by AMP deaminase: 129239273.
Step 2: IMP <=> Inosine. IMP + H2O <=> Inosine + Orthophosphate (R01126, EC 3.1.3.5). Catalysed by 5'-nucleotidase: Nt5b (129239378), 129243586; 5'-nucleotidase: 129244830.
Step 3: From the substrate of step 1: AMP <=> Adenosine. AMP + H2O <=> Adenosine + Orthophosphate (R00183, EC 3.1.3.5). Catalysed by 5'-nucleotidase: Nt5b, 129243586; 5'-nucleotidase: 129244830.
Step 4: Adenosine <=> Inosine. Adenosine + H2O <=> Inosine + Ammonia (R01560, EC 3.5.4.4). Catalysed by adenosine deaminase CECR1: 129243145.
Step 5: Inosine <=> Hypoxanthine. Reaction R01863.
Step 6: Hypoxanthine <=> Xanthine. Hypoxanthine + NAD+ + H2O <=> Xanthine + NADH + H+ (R01768, EC 1.17.1.4). Catalysed by xanthine dehydrogenase/oxidase: 129235393, 129235394, AOX1 (129235953), 129235954, 129236066, ry (129236443), 129253281. Alternatively: Hypoxanthine + Oxygen + H2O <=> Xanthine + Hydrogen peroxide (R01769, EC 1.17.3.2). Catalysed by xanthine dehydrogenase/oxidase: 129235393, 129235394, AOX1, 129235954, 129236066, ry, 129253281.
Step 7: Xanthine <=> Urate. Xanthine + NAD+ + H2O <=> Urate + NADH + H+ (R02103, EC 1.17.1.4). Catalysed by xanthine dehydrogenase/oxidase: 129235393, 129235394, AOX1, 129235954, 129236066, ry, 129253281. Alternatively: Xanthine + H2O + Oxygen <=> Urate + Hydrogen peroxide (R02107, EC 1.17.3.2). Catalysed by xanthine dehydrogenase/oxidase: 129235393, 129235394, AOX1, 129235954, 129236066, ry, 129253281.

[Heparan sulfate degradation (module M00078, partly present)]
Step 1: Heparan sulfate <=> (GlcA)2 (GlcN)1 (GlcNAc)1 (LIdoA)1 (S)4. Reaction R07811.
Step 2: (GlcA)2 (GlcN)1 (GlcNAc)1 (LIdoA)1 (S)4 <=> (GlcA)2 (GlcN)1 (GlcNAc)1 (LIdoA)1 (S)3. G13034 + H2O <=> G13035 + Sulfate (R07812, EC 3.1.6.13). Catalysed by iduronate 2-sulfatase: Ids (129241080).
